A KEGG organism pathway
Organism: Rhizobium etli bv. mimosae IE4771 (Prokaryotes > Bacteria > Alphaproteobacteria > Rhizobium)
Genes are placed on KEGG's reference pathway by orthology. The organism may not use every step.

[Reactions]
D-Glucose 1-phosphate => dTDP-glucose. dTTP + D-Glucose 1-phosphate <=> Diphosphate + dTDP-glucose (R02328, EC 2.7.7.24). Catalysed by glucose-1-phosphate thymidylyltransferase: rmlA (IE4771_CH01567).
dTDP-glucose => dTDP-4-oxo-6-deoxy-D-glucose. dTDP-glucose <=> dTDP-4-oxo-6-deoxy-D-glucose + H2O (R06513, EC 4.2.1.46). Catalysed by dTDP-glucose 4,6-dehydratase: rfbB (IE4771_CH01569).

[Compounds on the reference map, across all species]
D-Glucose 1-phosphate; dTDP-glucose; dTDP-4-amino-4,6-dideoxy-D-glucose; Acarbose; dTDP-4-oxo-6-deoxy-D-glucose; Validamycin A; 2-epi-5-epi-Valiolone; 2-epi-5-epi-Valiolone 7-phosphate; 5-epi-Valiolone 7-phosphate; 5-epi-Valiolone; 2-Keto-5-epi-valiolone; Valienone; Valienone 7-phosphate; Salbostatin; Cetoniacytone A; Validoxylamine A; alpha-D-Sedoheptulopyranose 7-phosphate; Acarbose 7IV-phosphate; 5-epi-Valiolol 7-phosphate; 1-epi-Valienol 7-phosphate; 1,7-Diphospho-1-epi-valienol; NDP-1-epi-valienol 7-phosphate; dTDP-acarviose-7-phosphate; 1-epi-Valienol 1-phosphate; NDP-1-epi-valienol; Salbostatin 6'-phosphate; Validamine 7-phosphate; Validone 7-phosphate; Validoxylamine A 7'-phosphate; 2-Amino-5-epi-valiolone; 2-Aminovalienone; Cetoniacytone B; Validamycin B; Valienol 1-phosphate; GDP-valienol; Valienol 7-phosphate

Name of this pathway: Acarbose and validamycin biosynthesis - Rhizobium etli bv. mimosae IE4771
KEGG pathway rei00525
Class: Metabolism > Biosynthesis of other secondary metabolites

[Related pathways]
Pentose phosphate pathway; Amino sugar and nucleotide sugar metabolism
